Organism: Mus musculus
Category: Metabolic

Steps
1. NADH + Dihydroxyacetone phosphate + Hydrogen Ion => NAD + Glycerol 3-phosphate; catalysed by Glycerol-3-phosphate dehydrogenase [NAD(+)], cytoplasmic (Gpd1)
2. alpha-Linolenoyl-CoA + Glycerol 3-phosphate => Coenzyme A + LPA(18:3(9Z,12Z,15Z)/0:0); catalysed by Glycerol-3-phosphate acyltransferase 1, mitochondrial (Gpam)
3. Transport: LPA(18:3(9Z,12Z,15Z)/0:0) [Mitochondrial Outer Membrane] => LPA(18:3(9Z,12Z,15Z)/0:0) [Endoplasmic Reticulum Membrane]
4. LPA(18:3(9Z,12Z,15Z)/0:0) + Stearidonoyl-CoA => Coenzyme A + PA(18:3(9Z,12Z,15Z)/18:4(6Z,9Z,12Z,15Z)); catalysed by 1-acyl-sn-glycerol-3-phosphate acyltransferase beta (Agpat2)
5. Water + PA(18:3(9Z,12Z,15Z)/18:4(6Z,9Z,12Z,15Z)) => DG(18:3(9Z,12Z,15Z)/18:4(6Z,9Z,12Z,15Z)/0:0) + Phosphate; catalysed by Phosphatidate phosphatase LPIN1 (Lpin1)
6. Tetracosanoyl-CoA + DG(18:3(9Z,12Z,15Z)/18:4(6Z,9Z,12Z,15Z)/0:0) => Coenzyme A + TG(18:3(9Z,12Z,15Z)/18:4(6Z,9Z,12Z,15Z)/24:0); catalysed by Diacylglycerol O-acyltransferase 1 (Dgat1)

Linked pathways
Glycolysis via Dihydroxyacetone phosphate

Proteins
Diacylglycerol O-acyltransferase 1 (Dgat1, Q9Z2A7); Glycerol-3-phosphate acyltransferase 1, mitochondrial (Gpam, Q61586); Phosphatidate phosphatase LPIN1 (Lpin1, Q91ZP3); 1-acyl-sn-glycerol-3-phosphate acyltransferase beta (Agpat2, Q8K3K7); Glycerol-3-phosphate dehydrogenase [NAD(+)], cytoplasmic (Gpd1, P13707)

Metabolites
Coenzyme A; DG(18:3(9Z,12Z,15Z)/18:4(6Z,9Z,12Z,15Z)/0:0); Dihydroxyacetone phosphate; Glycerol 3-phosphate; Hydrogen Ion; LPA(18:3(9Z,12Z,15Z)/0:0); NAD; NADH; PA(18:3(9Z,12Z,15Z)/18:4(6Z,9Z,12Z,15Z)); Phosphate; Stearidonoyl-CoA; TG(18:3(9Z,12Z,15Z)/18:4(6Z,9Z,12Z,15Z)/24:0); Tetracosanoyl-CoA; Water; alpha-Linolenoyl-CoA

Description
A triglyceride (TG, triacylglycerol, TAG, or triacylglyceride) is an ester derived from glycerol and three fatty acids. Triglycerides are the main constituents of body fat in humans and other animals, as well as vegetable fat. They are also present in the blood to enable the bidirectional transference of adipose fat and blood glucose from the liver, and are a major component of human skin oils (Wikipedia). De novo biosynthesis of triglycerides is also known as the phosphatidic acid pathway, and it is mainly associated with the liver and adipose tissue. All membrane-localized enzymes are coloured dark green in the image. First, dihydroxyacetone phosphate (or glycerone phosphate) from glycolysis is used by the cytosolic enzyme glycerol-3-phosphate dehydrogenase [NAD(+)] to synthesize sn-glycerol 3-phosphate. Second, the mitochondrial outer membrane enzyme glycerol-3-phosphate acyltransferase esterifies an acyl-group to the sn-1 position of sn-glycerol 3-phosphate to form 1-acyl-sn-glycerol 3-phosphate (lysophosphatidic acid or LPA). The next three steps are localized to the endoplasmic reticulum membrane. The enzyme 1-acyl-sn-glycerol-3-phosphate acyltransferase converts LPA into phosphatidic acid (1,2-diacyl-sn-glycerol 3-phosphate) by esterifying an acyl-group to the sn-2 position of the glycerol backbone. Next, magnesium-dependent phosphatidate phosphatase catalyzes the conversion of phosphatidic acid into diacylglycerol. Last, the enzyme diacylglycerol O-acyltransferase synthesizes triacylglycerol from diacylglycerol and a fatty acyl-CoA.

Pathway: De Novo Triacylglycerol Biosynthesis TG(18:3(9Z,12Z,15Z)/18:4(6Z,9Z,12Z,15Z)/24:0) (SMP0067108, PW068118)